Organism: Homo sapiens
Category: Metabolic

Description:
A triglyceride (TG, triacylglycerol, TAG, or triacylglyceride) is an ester derived from glycerol and three fatty acids. Triglycerides are the main constituents of body fat in humans and other animals, as well as vegetable fat. They are also present in the blood to enable the bidirectional transference of adipose fat and blood glucose from the liver, and are a major component of human skin oils. (Wikipedia) De novo biosynthesis of triglycerides is also known as the phosphatidic acid pathway, and it is mainly associated with the liver and adipose tissue. All membrane-localized enzymes are coloured dark green in the image. First, dihydroxyacetone phosphate (or glycerone phosphate) from glycolysis is used by the cytosolic enzyme glycerol-3-phosphate dehydrogenase [NAD(+)] to synthesize sn-glycerol 3-phosphate. Second, the mitochondrial outer membrane enzyme glycerol-3-phosphate acyltransferase esterifies an acyl-group to the sn-1 position of sn-glycerol 3-phosphate to form 1-acyl-sn-glycerol 3-phosphate (lysophosphatidic acid or LPA). The next three steps are localized to the endoplasmic reticulum membrane. The enzyme 1-acyl-sn-glycerol-3-phosphate acyltransferase converts LPA into phosphatidic acid (1,2-diacyl-sn-glycerol 3-phosphate) by esterifying an acyl-group to the sn-2 position of the glycerol backbone. Next, magnesium-dependent phosphatidate phosphatase catalyzes the conversion of phosphatidic acid into diacylglycerol. Last, the enzyme diacylglycerol O-acyltransferase synthesizes triacylglycerol from diacylglycerol and a fatty acyl-CoA.

Reactions and transport:
1. NADH + Dihydroxyacetone phosphate + Hydrogen Ion => NAD + Glycerol 3-phosphate; enzyme: Glycerol-3-phosphate dehydrogenase [NAD(+)], cytoplasmic (GPD1)
2. Palmitoleyl-CoA + Glycerol 3-phosphate => Coenzyme A + LPA(16:1(9Z)/0:0); enzyme: Glycerol-3-phosphate acyltransferase 1, mitochondrial (GPAM)
3. LPA(16:1(9Z)/0:0) + Meadoyl-CoA => Coenzyme A + PA(16:1(9Z)/20:3(5Z,8Z,11Z)); enzyme: 1-acyl-sn-glycerol-3-phosphate acyltransferase alpha (AGPAT1)
4. Water + PA(16:1(9Z)/20:3(5Z,8Z,11Z)) => Phosphate + DG(16:1(9Z)/20:3(5Z,8Z,11Z)/0:0); enzyme: Phosphatidate phosphatase LPIN1 (LPIN1)
5. Eicosadienoyl-CoA + DG(16:1(9Z)/20:3(5Z,8Z,11Z)/0:0) => Coenzyme A + TG(16:1(9Z)/20:3(5Z,8Z,11Z)/20:2(11Z,14Z)); enzyme: Diacylglycerol O-acyltransferase 1 (DGAT1)

Linked pathways:
Glycolysis via Dihydroxyacetone phosphate

Proteins:
Glycerol-3-phosphate acyltransferase 1, mitochondrial (GPAM, Q9HCL2); Glycerol-3-phosphate dehydrogenase [NAD(+)], cytoplasmic (GPD1, P21695); 1-acyl-sn-glycerol-3-phosphate acyltransferase alpha (AGPAT1, Q99943); Diacylglycerol O-acyltransferase 1 (DGAT1, O75907); Phosphatidate phosphatase LPIN1 (LPIN1, Q14693)

Metabolites:
Coenzyme A; DG(16:1(9Z)/20:3(5Z,8Z,11Z)/0:0); Dihydroxyacetone phosphate; Eicosadienoyl-CoA; Glycerol 3-phosphate; Hydrogen Ion; LPA(16:1(9Z)/0:0); Meadoyl-CoA; NAD; NADH; PA(16:1(9Z)/20:3(5Z,8Z,11Z)); Palmitoleyl-CoA; Phosphate; TG(16:1(9Z)/20:3(5Z,8Z,11Z)/20:2(11Z,14Z)); Water

References:
PMID 18238778, PMID 21873652, PMID 16214399, PMID 8944226, PMID 24549054, PMID 7772607, PMID 14702039, PMID 17974005

Pathway: De Novo Triacylglycerol Biosynthesis TG(16:1(9Z)/20:3(5Z,8Z,11Z)/20:2(11Z,14Z)) (SMP0032886, PW033786)